One subsystem of pair8_60-340REF (csiro/PLUM), a genome-scale metabolic model of Pseudomonas aeruginosa PAO1: 14 reactions and 8 genes.
The model file names no subsystems; reactions are grouped by the subsystem or pathway that their identifiers have in BiGG, VMH, KEGG or MetaCyc, so a group may be only a fragment of its pathway.

- N-((R)-4-Phosphopantothenoyl)-L-cysteine + H+ => CO2 + Pantetheine 4'-phosphate in the cytosol. phosphopantothenoylcysteine decarboxylase (EC 4.1.1.36), encoded by coaC [PA5320].
- ATP + H+ + Pantetheine 4'-phosphate => Dephospho-CoA + Diphosphate in the cytosol. pantetheine-phosphate adenylyltransferase (EC 2.7.7.3), encoded by coaD [PA0363].
- Fe2+ + Protoporphyrin => Protoheme + H+ in the cytosol. Heme B synthesis reaction (EC 4.99.1.1), encoded by hemH [PA4655].
- 2 5-Amino-4-oxopentanoate => Porphobilinogen + 2 H2O + H+ in the cytosol. porphobilinogen synthase (EC 4.2.1.24), encoded by hemB [PA5243].
- flavin mononucleotide + ATP + H+ => FAD + Diphosphate in the cytosol. FMN adenylyltransferase (EC 2.7.7.2), encoded by ribF [PA4561].
- 4-amino-4-deoxychorismate => 4-Aminobenzoate + Pyruvate + H+ in the cytosol. 4-aminobenzoate synthase (EC 4.1.3.38), encoded by pabC [PA2964].
- Hydroxymethylbilane => Uroporphyrinogen III + H2O in the cytosol. uroporphyrinogen-III synthase (EC 4.2.1.75), encoded by hemD [PA5259].
- 5,10-Methylenetetrahydrofolate + 3-Methyl-2-oxobutanoate + H2O => 2-Dehydropantoate + 5,6,7,8-Tetrahydrofolate in the cytosol. 3-methyl-2-oxobutanoate hydroxymethyltransferase (EC 2.1.2.11), encoded by panB [PA4729].
- D-biotin d-sulfoxide + H+ + NADH => Biotin + H2O + NAD+ in the cytosol. Biotin sulfoxide reductase, no gene assigned.
- D-Ribulose 5-phosphate => 3,4-dihydroxy-2-butanone 4-phosphate + Formate + H+ in the cytosol. 3,4-Dihydroxy-2-butanone-4-phosphate synthase (EC 4.1.99.12), no gene assigned.
- 2-Demethylmenaquinol 8 + S-Adenosyl-L-methionine => Menaquinol 8 + S-Adenosyl-L-homocysteine + H+ in the cytosol. S-adenosylmethione:2-demthylmenaquinole methyltransferase (menaquinone 8) (EC 2.1.1.163), no gene assigned.
- Molybdenum cofactor + CTP + H+ => Molybdopterin cytosine dinucleotide + Diphosphate in the cytosol. Molybdopterin cytidine dinucleotide synthase, no gene assigned.
- Prephenate + S-Adenosyl-L-methionine => Carboxy-S-adenosyl-L-methionine + Phenylpyruvate + H2O in the cytosol. Carboxy-S-adenosyl-L-methionine synthase, no gene assigned.
- Apoprotein + CoA => acyl carrier protein + H+ + Adenosine 3',5'-bisphosphate in the cytosol. Acyl-carrier protein synthase (EC 2.7.8.7), no gene assigned.

Genes: coaC, coaD, hemH, hemB, ribF, pabC, hemD, panB

Subsystem: Cofactor and Prosthetic Group Biosynthesis